Inorganic Ion Transport and Metabolism in an organism or community that the file does not name
Subsystem of P1_G3 (Mvgnu/glyclact), a genome-scale metabolic model of an organism or community that the file does not name. It holds 100 reactions and 107 genes.
The model file names no subsystems; reactions are grouped by the subsystem or pathway that their identifiers have in BiGG, VMH, KEGG or MetaCyc, so a group may be only a fragment of its pathway.

1. Arsenate reductase (ASR), EC 1.20.4.1
   Arsenate + 2 Reduced glutathione + 2 H+ -> Arsenite + Oxidized glutathione + H2O  (cytosol)
   Genes: IHANNKHC_01806 or (IHANNKHC_04011 and IHANNKHC_04522)

2. Calcium (Ca+2) transport out via proton antiport (periplasm) (CA2t3pp)
   Calcium [cytosol] + H+ [periplasm] -> Calcium [periplasm] + H+ [cytosol]
   Genes: IHANNKHC_01617

3. Calcium / sodium antiporter (1:1) (CAt6pp)
   Calcium [cytosol] + Sodium [periplasm] <-> Calcium [periplasm] + Sodium [cytosol]
   Genes: IHANNKHC_02126

4. Chloride transport out via proton antiport (2:1) (periplasm) (CLt3_2pp)
   2 Chloride [cytosol] + H+ [periplasm] -> 2 Chloride [periplasm] + H+ [cytosol]
   Genes: IHANNKHC_01453 or IHANNKHC_03955

5. Cuprous Oxidase (Cu+1) (CU1Opp), EC 1.16.3
   4 Cu+ + 4 H+ + O2 -> 4 Copper + 2 H2O  (periplasm)
   Genes: IHANNKHC_01059

6. Copper transport in via permease (no H+) (CU2tpp)
   Copper [periplasm] -> Copper [cytosol]

7. Copper (Cu+2) ABC transporter (periplasm) (CU2abcpp), EC 3.6.3.4
   ATP [cytosol] + Copper [cytosol] + H2O [cytosol] -> ADP [cytosol] + Copper [periplasm] + H+ [cytosol] + Phosphate [cytosol]
   Genes: IHANNKHC_00644

8. 23dhbsz3  Fe III import (DHBSZ3FEtonex)
   2-3-dihydroxybenzoylserine trimer-Fe-III [extracellular space] + H+ [periplasm] -> 2-3-dihydroxybenzoylserine trimer-Fe-III [periplasm] + H+ [cytosol]
   Genes: (IHANNKHC_00936 and IHANNKHC_03494 and IHANNKHC_04814 and IHANNKHC_04815) or (IHANNKHC_03494 and IHANNKHC_04147 and IHANNKHC_04814 and IHANNKHC_04815) or (IHANNKHC_03494 and IHANNKHC_04196 and IHANNKHC_04814 and IHANNKHC_04815)

9. 23dhbsz3 Fe III transport via ABC system periplasm (DHBSZ3FEabcpp)
   ATP [cytosol] + 2-3-dihydroxybenzoylserine trimer-Fe-III [periplasm] + H2O [cytosol] -> ADP [cytosol] + 2-3-dihydroxybenzoylserine trimer-Fe-III [cytosol] + H+ [cytosol] + Phosphate [cytosol]
   Genes: IHANNKHC_00128 and IHANNKHC_00129 and IHANNKHC_00130 and IHANNKHC_00131

10. Fe(III)-(2,3-dihydroxybenzoylserine)3 reductase via NADPH (FE3DHBZS3R)
   2 2-3-dihydroxybenzoylserine trimer-Fe-III + NADPH -> 2 2-3-dihydroxybenzoylserine trimer + 2 Fe2+ + 3 H+ + NADP+  (cytosol)
   Genes: IHANNKHC_00169

11. 23DHBS polymer hydrolase (DHBZS3H)
   2-3-dihydroxybenzoylserine trimer + H2O -> 2-3-dihydroxybenzoylserine dimer + 2,3-dihydroxybenzoylserine + H+  (cytosol)
   Genes: IHANNKHC_00127

12. 23DHBS polymer hydrolase (DHBZS2H)
   2-3-dihydroxybenzoylserine dimer + H2O -> 2 2,3-dihydroxybenzoylserine + H+  (cytosol)
   Genes: IHANNKHC_00127

13. Iron (Fe+2) transport out via proton antiport (periplasm) (FE2t3pp)
   Fe2+ [cytosol] + H+ [periplasm] -> Fe2+ [periplasm] + H+ [cytosol]
   Genes: IHANNKHC_02430

14. Iron (II) transport via ABC system (periplasm) (FE2abcpp)
   ATP [cytosol] + Fe2+ [periplasm] + H2O [cytosol] -> ADP [cytosol] + Fe2+ [cytosol] + H+ [cytosol] + Phosphate [cytosol]
   Genes: IHANNKHC_01634 or IHANNKHC_02938 or (IHANNKHC_00029 and IHANNKHC_00030 and IHANNKHC_00031 and IHANNKHC_00032)

15. Ferroxidase (FEROc), EC 1.16.3.1
   4 Fe2+ + 4 H+ + O2 -> 4 Iron (Fe3+) + 2 H2O  (cytosol)
   Genes: IHANNKHC_04206

16. Iron (II) transport in via proton symport (periplasm) (FE2t2pp)
   Fe2+ [periplasm] + H+ [periplasm] -> Fe2+ [cytosol] + H+ [cytosol]
   Genes: IHANNKHC_03930

17. Ferroxidase (FEROpp), EC 1.16.3.1
   4 Fe2+ + 4 H+ + O2 -> 4 Iron (Fe3+) + 2 H2O  (periplasm)
   Genes: IHANNKHC_01059

18. Iron (III) transport via ABC system (periplasm to cytoplasm) (FE3abcpp), EC 3.6.3.30
   ATP [cytosol] + Iron (Fe3+) [periplasm] + H2O [cytosol] -> ADP [cytosol] + Iron (Fe3+) [cytosol] + H+ [cytosol] + Phosphate [cytosol]
   Genes: IHANNKHC_00660 or IHANNKHC_00971 or (IHANNKHC_00660 and IHANNKHC_00969)

19. Fe3dhbzs3 Fe III reduction and offloading (FEDHBZS3R1)
   FADH2 + 2 2-3-dihydroxybenzoylserine trimer-Fe-III -> 2 2-3-dihydroxybenzoylserine trimer + FAD + 2 Fe2+ + 4 H+  (cytosol)
   Genes: IHANNKHC_00127

20. Fe3dhbzs3 Fe III reduction and offloading (FEDHBZS3R2)
   2 2-3-dihydroxybenzoylserine trimer-Fe-III + Reduced FMN -> 2 2-3-dihydroxybenzoylserine trimer + 2 Fe2+ + FMN C17H19N4O9P + 4 H+  (cytosol)
   Genes: IHANNKHC_00127

21. Fe3dhbzs3 Fe III reduction and offloading (FEDHBZS3R3)
   2 2-3-dihydroxybenzoylserine trimer-Fe-III + Reduced riboflavin -> 2 2-3-dihydroxybenzoylserine trimer + 2 Fe2+ + 4 H+ + Riboflavin C17H20N4O6  (cytosol)
   Genes: IHANNKHC_00127

22. FMNH2-dependent monooxygenase (FDMO), EC 1.14.14.5
   Reduced FMN + Isethionic acid + O2 -> FMN C17H19N4O9P + Glycolaldehyde + H2O + H+ + Sulfite  (cytosol)
   Genes: IHANNKHC_02606 or IHANNKHC_02710 or IHANNKHC_03925

23. FMNH2-dependent monooxygenase (methanesulfonate) (FDMO2), EC 1.14.14.34, 1.14.14.5
   Reduced FMN + Methanesulfonate + O2 -> Formaldehyde + FMN C17H19N4O9P + H2O + H+ + Sulfite  (cytosol)
   Genes: IHANNKHC_02710

24. FMNH2-dependent monooxygenase (ethanesulfonate) (FDMO3)
   Ethanesulfonate + Reduced FMN + O2 -> Acetaldehyde + FMN C17H19N4O9P + H2O + H+ + Sulfite  (cytosol)
   Genes: IHANNKHC_02710

25. FMNH2-dependent monooxygenase (butanesulfonate) (FDMO4), EC 1.14.14.5
   Butanesulfonate + Reduced FMN + O2 -> Butanal + FMN C17H19N4O9P + H2O + H+ + Sulfite  (cytosol)
   Genes: IHANNKHC_02710

26. FMNH2-dependent monooxygenase (sulfoacetate) (FDMO6)
   Reduced FMN + O2 + Sulfoacetate -> FMN C17H19N4O9P + Glyoxylate + H2O + H+ + Sulfite  (cytosol)
   Genes: IHANNKHC_02710

27. Ferric-dicitrate reductase via nadph (FE3DCITR5)
   2 Fe(III)dicitrate + NADPH -> 4 Citrate + 2 Fe2+ + H+ + NADP+  (cytosol)
   Genes: IHANNKHC_00169

28. Staphyloferrin A synthase (STAS)
   2 ATP + 2 Citrate + 3 H+ + Ornithine -> 2 AMP + 2 Diphosphate + Staphyloferrin A  (cytosol)

29. Iron transport from ferric-dicitrate via ABC system (periplasm) (FE3DCITabcpp)
   ATP [cytosol] + Fe(III)dicitrate [periplasm] + H2O [cytosol] -> ADP [cytosol] + 2 Citrate [cytosol] + Iron (Fe3+) [cytosol] + H+ [cytosol] + Phosphate [cytosol]
   Genes: IHANNKHC_00933 or IHANNKHC_03292 or (IHANNKHC_01034 and IHANNKHC_01035 and IHANNKHC_01036) or (IHANNKHC_00951 and IHANNKHC_00952 and IHANNKHC_00953 and IHANNKHC_00954)

30. Ferric 2,3-dihydroxybenzoylserine transport via ABC system (periplasm) (FE3DHBZSabcpp)
   ATP [cytosol] + Ferric 2,3-dihydroxybenzoylserine [periplasm] + H2O [cytosol] -> ADP [cytosol] + Ferric 2,3-dihydroxybenzoylserine [cytosol] + H+ [cytosol] + Phosphate [cytosol]
   Genes: IHANNKHC_00128 and IHANNKHC_00129 and IHANNKHC_00130 and IHANNKHC_00131

31. Release of Fe(III) from ferric 2,3-dihydroxybenzoylserine (FE3DHBZR)
   Ferric 2,3-dihydroxybenzoylserine -> 2,3-dihydroxybenzoylserine + Iron (Fe3+)  (cytosol)

32. Fe-enterobactin transport via ABC system (periplasm) (FEENTERabcpp), EC 3.6.3.34
   ATP [cytosol] + Fe-enterobactin [periplasm] + H2O [cytosol] -> ADP [cytosol] + Fe-enterobactin [cytosol] + H+ [cytosol] + Phosphate [cytosol]
   Genes: IHANNKHC_00128 and IHANNKHC_00129 and IHANNKHC_00130 and IHANNKHC_00131

33. Enterochelin Esterase (Fe containing) (ENTERES2)
   Fe-enterobactin + 3 H2O -> 3 2,3-dihydroxybenzoylserine + Iron (Fe3+) + 2 H+  (cytosol)
   Genes: IHANNKHC_00127

34. Enterochelin Esterase (Fe containing) (FEENTERES)
   Fe-enterobactin + H2O + H+ -> 2-3-dihydroxybenzoylserine trimer-Fe-III  (cytosol)
   Genes: IHANNKHC_00127

35. Fe-enterobactin reduction (Fe(III)-unloading) (FEENTERR1)
   FADH2 + 2 Fe-enterobactin -> 2 Enterochelin + FAD + 2 Fe2+ + 2 H+  (cytosol)
   Genes: IHANNKHC_00127

36. Enterochelin Esterase (ENTERES), EC 3.1.1
   Enterochelin + 3 H2O -> 3 2,3-dihydroxybenzoylserine + 2 H+  (cytosol)
   Genes: IHANNKHC_00127

37. Enterobactin hydrolase (ENTERH)
   Enterochelin + H2O -> 2-3-dihydroxybenzoylserine trimer  (cytosol)
   Genes: IHANNKHC_00127

38. Fe-enterobactin reduction (Fe(III)-unloading) (FEENTERR2)
   2 Fe-enterobactin + Reduced FMN -> 2 Enterochelin + 2 Fe2+ + FMN C17H19N4O9P + 2 H+  (cytosol)
   Genes: IHANNKHC_00127

39. Fe-enterobactin reduction (Fe(III)-unloading) (FEENTERR3)
   2 Fe-enterobactin + Reduced riboflavin -> 2 Enterochelin + 2 Fe2+ + 2 H+ + Riboflavin C17H20N4O6  (cytosol)
   Genes: IHANNKHC_00127

40. Fe-enterobactin reduction via nadph (FEENTERR4)
   2 Fe-enterobactin + NADPH -> 2 Enterochelin + 2 Fe2+ + H+ + NADP+  (cytosol)
   Genes: IHANNKHC_00169

41. Enterochelin transport (secretion periplasm) (FEENTERtex)
   Enterochelin [periplasm] + H+ [periplasm] -> Enterochelin [extracellular space] + H+ [cytosol]
   Genes: IHANNKHC_01395

42. Ferroxamine transport via ABC system (periplasm) (FEOXAMabcpp)
   ATP [cytosol] + Generic ferrioxamine-Fe-III [periplasm] + H2O [cytosol] -> ADP [cytosol] + Generic ferrioxamine-Fe-III [cytosol] + H+ [cytosol] + Phosphate [cytosol]
   Genes: IHANNKHC_00933 or IHANNKHC_03292 or (IHANNKHC_01034 and IHANNKHC_01035 and IHANNKHC_01036)

43. Ferroxamine reductase (FEOXAMR1)
   FADH2 + 2 Generic ferrioxamine-Fe-III -> FAD + 2 Fe2+ + 2 Ferroxamine minus Fe(3) + 2 H+  (cytosol)
   Genes: IHANNKHC_04222

44. Ferroxamine (minus Fe3) secretion (to periplasm) (FEOXAMUtpp)
   Ferroxamine minus Fe(3) [cytosol] + H+ [periplasm] -> Ferroxamine minus Fe(3) [periplasm] + H+ [cytosol]

45. Ferroxamine (minus Fe3) secretion (to extracellular) (FEOXAMUtex)
   Ferroxamine minus Fe(3) [periplasm] + H+ [periplasm] -> Ferroxamine minus Fe(3) [extracellular space] + H+ [cytosol]

46. Ferroxamine reductase (FEOXAMR2)
   2 Generic ferrioxamine-Fe-III + Reduced FMN -> 2 Fe2+ + 2 Ferroxamine minus Fe(3) + FMN C17H19N4O9P + 2 H+  (cytosol)
   Genes: IHANNKHC_04222

47. Ferroxamine reductase (FEOXAMR3)
   2 Generic ferrioxamine-Fe-III + Reduced riboflavin -> 2 Fe2+ + 2 Ferroxamine minus Fe(3) + 2 H+ + Riboflavin C17H20N4O6  (cytosol)
   Genes: IHANNKHC_04222

48. Mercury (Hg+2) ABC transporter (periplasm) (HG2abcpp)
   ATP [cytosol] + H2O [cytosol] + Mercury charged 2 [cytosol] -> ADP [cytosol] + H+ [cytosol] + Mercury charged 2 [periplasm] + Phosphate [cytosol]
   Genes: IHANNKHC_00644

49. Mercury (Hg+2) transport out via proton antiport (periplasm) (HG2t3pp)
   H+ [periplasm] + Mercury charged 2 [cytosol] -> H+ [cytosol] + Mercury charged 2 [periplasm]
   Genes: IHANNKHC_02430

50. Magnesium (+2) transport in via diffusion (MG2tpp)
   Magnesium [periplasm] -> Magnesium [cytosol]
   Genes: IHANNKHC_01825 or IHANNKHC_04249

51. Magnesium (Mg+2) ABC transporter (ubtake, periplasm) (MG2uabcpp), EC 3.6.3.2
   ATP [cytosol] + H2O [cytosol] + Magnesium [periplasm] -> ADP [cytosol] + H+ [cytosol] + Magnesium [cytosol] + Phosphate [cytosol]
   Genes: IHANNKHC_01372 or IHANNKHC_03324

52. Molybdate transport via ABC system (periplasm) (MOBDabcpp), EC 3.6.3.29
   ATP [cytosol] + H2O [cytosol] + Molybdate [periplasm] -> ADP [cytosol] + H+ [cytosol] + Molybdate [cytosol] + Phosphate [cytosol]
   Genes: IHANNKHC_00812 or (IHANNKHC_01768 and IHANNKHC_01769 and IHANNKHC_01770) or (IHANNKHC_04283 and IHANNKHC_04284 and IHANNKHC_04285) or (IHANNKHC_01768 and IHANNKHC_01769 and IHANNKHC_01770 and IHANNKHC_01771) or (IHANNKHC_01768 and IHANNKHC_01769 and IHANNKHC_01770 and IHANNKHC_02432)

53. Sodium proton antiporter (H:NA is 2) (periplasm) (NAt3_2pp)
   2 H+ [periplasm] + Sodium [cytosol] -> 2 H+ [cytosol] + Sodium [periplasm]
   Genes: IHANNKHC_01182

54. Sodium transport out via proton antiport (cytoplasm to periplasm) (NAt3pp)
   H+ [periplasm] + Sodium [cytosol] -> H+ [cytosol] + Sodium [periplasm]
   Genes: IHANNKHC_01617 or IHANNKHC_01980

55. Ammonia reversible transport (periplasm) (NH4tpp)
   Ammonium [periplasm] <-> Ammonium [cytosol]
   Genes: IHANNKHC_00413 or IHANNKHC_04012 (can also be spontaneous)

56. Nitric Oxide Synthase (intermediate forming) (NOS1_1)
   L-Arginine + NADPH + O2 -> H2O + NADP+ + N-(omega)-Hydroxyarginine  (cytosol)

57. N-omega-Hydroxyarginine NADPH oxygen oxidoreductase (NOS3)
   NADPH + 2 N-(omega)-Hydroxyarginine + O2 <-> 2 L-Citrulline + 3 H+ + NADP+ + 2 Nitric oxide  (cytosol)

58. NO transport (diffusion) (NOtpp)
   Nitric oxide [periplasm] <-> Nitric oxide [cytosol]
   Genes: none (spontaneous)

59. O2 transport via diffusion (periplasm) (O2tpp)
   O2 [periplasm] <-> O2 [cytosol]
   Genes: none (spontaneous)

60. Phosphate reversible transport via symport (periplasm) (PIt2rpp)
   H+ [periplasm] + Phosphate [periplasm] -> H+ [cytosol] + Phosphate [cytosol]
   Genes: IHANNKHC_00689

61. Phosphate export via facillated diffusion (periplasm) (PItpp)
   Phosphate [cytosol] -> Phosphate [periplasm]
   Genes: IHANNKHC_04347

62. Phosphate transport via ABC system (uptake, periplasm) (PIuabcpp), EC 3.6.3.27
   ATP [cytosol] + H2O [cytosol] + Phosphate [periplasm] -> ADP [cytosol] + H+ [cytosol] + 2 Phosphate [cytosol]
   Genes: (IHANNKHC_00358 and IHANNKHC_01817 and IHANNKHC_01818 and IHANNKHC_01819) or (IHANNKHC_01259 and IHANNKHC_01260 and IHANNKHC_01261 and IHANNKHC_01262)

63. Salmochelin s2 Fe III import (SALCHS2FEtonex)
   H+ [periplasm] + Salmochelin-S2-Fe-III [extracellular space] -> H+ [cytosol] + Salmochelin-S2-Fe-III [periplasm]
   Genes: IHANNKHC_00936

64. Salmochelin s2 Fe III transport via ABC system periplasm (SALCHS2FEabcpp)
   ATP [cytosol] + H2O [cytosol] + Salmochelin-S2-Fe-III [periplasm] -> ADP [cytosol] + H+ [cytosol] + Phosphate [cytosol] + Salmochelin-S2-Fe-III [cytosol]
   Genes: IHANNKHC_00128 and IHANNKHC_00129 and IHANNKHC_00130 and IHANNKHC_00131

65. Salmochelin s2 Fe III reduction and offloading (SALCHS2FER3)
   Reduced riboflavin + 2 Salmochelin-S2-Fe-III -> 2 Fe2+ + 4 H+ + Riboflavin C17H20N4O6 + 2 Salmochelin-S2  (cytosol)

66. Salmochelin s2 hydrolase (SALCHS2H)
   H2O + Salmochelin-S2 -> Salmochelin-S1 + Salmochelin-SX  (cytosol)

67. Salmochelin s1 hydrolase (SALCHS1H)
   H2O + Salmochelin-S1 -> 2,3-dihydroxybenzoylserine + Salmochelin-SX + H+  (cytosol)

68. Salmochelin S4 Fe III transport via ABC system periplasm (SALCHS4FEabcpp)
   ATP [cytosol] + H2O [cytosol] + Salmochelin-S4-Fe-III [periplasm] -> ADP [cytosol] + H+ [cytosol] + Phosphate [cytosol] + Salmochelin-S4-Fe-III [cytosol]
   Genes: IHANNKHC_00128 and IHANNKHC_00129 and IHANNKHC_00130 and IHANNKHC_00131

69. Salmochelin S4 Fe III reduction Fe III unloading (SALCHS4FER3)
   Reduced riboflavin + 2 Salmochelin-S4-Fe-III -> 2 Fe2+ + 4 H+ + Riboflavin C17H20N4O6 + 2 Salmochelin-S4  (cytosol)

70. Salmochelin S4 transport secretion periplasm (SALCHS4tex)
   H+ [periplasm] + Salmochelin-S4 [periplasm] -> H+ [cytosol] + Salmochelin-S4 [extracellular space]

71. Selenite transport via diffusion, cytosol (SELTt)
   Selenite [extracellular space] <-> Selenite [cytosol]

72. Selenatenate transport via ABC system (periplasm) (SELabcpp)
   ATP [cytosol] + H2O [cytosol] + Selenate [periplasm] -> ADP [cytosol] + H+ [cytosol] + Phosphate [cytosol] + Selenate [cytosol]
   Genes: IHANNKHC_00812 or IHANNKHC_03236 or (IHANNKHC_02603 and IHANNKHC_02708 and IHANNKHC_02709) or (IHANNKHC_01768 and IHANNKHC_01769 and IHANNKHC_01770 and IHANNKHC_01771) or (IHANNKHC_01768 and IHANNKHC_01769 and IHANNKHC_01770 and IHANNKHC_02432)

73. Selenate reductase (SELR)
   Menaquinol 8 + Selenate -> H2O + Menaquinone 8 + Selenite  (cytosol)

74. Selenate transport via proton symport (periplasm) (SELtpp)
   2 H+ [periplasm] + Selenate [periplasm] -> 2 H+ [cytosol] + Selenate [cytosol]
   Genes: IHANNKHC_01768 and IHANNKHC_01769 and IHANNKHC_01770 and IHANNKHC_01771

75. Selenite ABC transporter (periplasm) (SLNTabcpp)
   ATP [cytosol] + H2O [cytosol] + Selenite [periplasm] -> ADP [cytosol] + H+ [cytosol] + Phosphate [cytosol] + Selenite [cytosol]
   Genes: (IHANNKHC_01768 and IHANNKHC_01769 and IHANNKHC_01770 and IHANNKHC_01771) or (IHANNKHC_01768 and IHANNKHC_01769 and IHANNKHC_01770 and IHANNKHC_02432)

76. Selenite transport via proton symport (periplasm) (SLNTtpp)
   H+ [periplasm] + Selenite [periplasm] -> H+ [cytosol] + Selenite [cytosol]
   Genes: IHANNKHC_01768 and IHANNKHC_01769 and IHANNKHC_01770 and IHANNKHC_01771

77. Sulfate transport in via proton symport (periplasm to cytoplasm) (SO4t2pp)
   H+ [periplasm] + Sulfate [periplasm] -> H+ [cytosol] + Sulfate [cytosol]
   Genes: IHANNKHC_01759

78. Sulfate transport via ABC system (periplasm) (SULabcpp), EC 3.6.3.25
   ATP [cytosol] + H2O [cytosol] + Sulfate [periplasm] -> ADP [cytosol] + H+ [cytosol] + Phosphate [cytosol] + Sulfate [cytosol]
   Genes: IHANNKHC_00812 or (IHANNKHC_01768 and IHANNKHC_01769 and IHANNKHC_01770) or (IHANNKHC_04283 and IHANNKHC_04284 and IHANNKHC_04285) or (IHANNKHC_01768 and IHANNKHC_01769 and IHANNKHC_01770 and IHANNKHC_01771) or (IHANNKHC_01768 and IHANNKHC_01769 and IHANNKHC_01770 and IHANNKHC_02432)

79. Thiosulfate transport via ABC system (periplasm) (TSULabcpp), EC 3.6.3.25
   ATP [cytosol] + H2O [cytosol] + Thiosulfate [periplasm] -> ADP [cytosol] + H+ [cytosol] + Phosphate [cytosol] + Thiosulfate [cytosol]
   Genes: IHANNKHC_00812 or (IHANNKHC_01768 and IHANNKHC_01769 and IHANNKHC_01770) or (IHANNKHC_01768 and IHANNKHC_01769 and IHANNKHC_01770 and IHANNKHC_01771) or (IHANNKHC_01768 and IHANNKHC_01769 and IHANNKHC_01770 and IHANNKHC_02432)

80. Cadmium (Cd+2) ABC transporter (periplasm) (CD2abcpp), EC 3.6.3.3, 3.6.3.46
   ATP [cytosol] + Cadmium [cytosol] + H2O [cytosol] -> ADP [cytosol] + Cadmium [periplasm] + H+ [cytosol] + Phosphate [cytosol]
   Genes: IHANNKHC_00644

81. Cadmium (+2) transport in via permease (no H+) (CD2tpp)
   Cadmium [periplasm] -> Cadmium [cytosol]

82. Cadmium (Cd+2) transport out via proton antiport (periplasm) (CD2t3pp)
   Cadmium [cytosol] + H+ [periplasm] -> Cadmium [periplasm] + H+ [cytosol]
   Genes: IHANNKHC_02430 or IHANNKHC_04274

83. Cobalt (Co+2) ABC transporter (periplasm) (COBALT2abcpp)
   ATP [cytosol] + Co2+ [cytosol] + H2O [cytosol] -> ADP [cytosol] + Co2+ [periplasm] + H+ [cytosol] + Phosphate [cytosol]
   Genes: IHANNKHC_00644 or IHANNKHC_01085

84. Cobalt transport in via permease (no H+) (COBALT2tpp)
   Co2+ [periplasm] -> Co2+ [cytosol]
   Genes: IHANNKHC_04249

85. Cobalt (Co+2) transport out via proton antiport (periplasm) (COBALT2t3pp)
   Co2+ [cytosol] + H+ [periplasm] -> Co2+ [periplasm] + H+ [cytosol]
   Genes: IHANNKHC_02430 or IHANNKHC_04274

86. Cobalt II transport via ABC system periplasm I (Cobalt2abcppI)
   ATP [cytosol] + Co2+ [periplasm] + H2O [cytosol] -> ADP [cytosol] + Co2+ [cytosol] + H+ [cytosol] + Phosphate [cytosol]
   Genes: IHANNKHC_01085

87. Potassium ABC transporter (periplasm) (Kabcpp), EC 3.6.3.10, 3.6.3.12
   ATP [cytosol] + H2O [cytosol] + Potassium [periplasm] -> ADP [cytosol] + H+ [cytosol] + Potassium [cytosol] + Phosphate [cytosol]
   Genes: IHANNKHC_00743 or (IHANNKHC_00744 and IHANNKHC_00745 and IHANNKHC_00746)

88. Potassium transport out via proton antiport (periplasm) (Kt3pp)
   H+ [periplasm] + Potassium [cytosol] -> H+ [cytosol] + Potassium [periplasm]
   Genes: IHANNKHC_00446 or IHANNKHC_00550 or IHANNKHC_01617 or IHANNKHC_01912 or IHANNKHC_01980

89. Potassium transport in via proton symport (periplasm) (Kt2pp)
   H+ [periplasm] + Potassium [periplasm] -> H+ [cytosol] + Potassium [cytosol]
   Genes: IHANNKHC_01237 or IHANNKHC_04048 or IHANNKHC_04730 or (IHANNKHC_03451 and IHANNKHC_04730) or (IHANNKHC_04217 and IHANNKHC_04730) or (IHANNKHC_03451 and IHANNKHC_04217 and IHANNKHC_04730)

90. Manganese (Mn+2) transport out via proton antiport (periplasm) (MN2t3pp)
   H+ [periplasm] + Manganese [cytosol] -> H+ [cytosol] + Manganese [periplasm]
   Genes: IHANNKHC_02430 or IHANNKHC_04274

91. Manganese Mn2 transport via ABC system periplasm (MNabc_1), EC 3.6.3.35
   ATP [cytosol] + H2O [cytosol] + Manganese [periplasm] -> ADP [cytosol] + H+ [cytosol] + Manganese [cytosol] + Phosphate [cytosol]
   Genes: (IHANNKHC_04440 and IHANNKHC_04442) or (IHANNKHC_00029 and IHANNKHC_00030 and IHANNKHC_00031) or (IHANNKHC_00029 and IHANNKHC_00030 and IHANNKHC_00031 and IHANNKHC_00032)

92. Nickle (Ni+2) ABC transporter (periplasm) (NI2abcpp), EC 3.6.3.24
   ATP [cytosol] + H2O [cytosol] + Nickel [cytosol] -> ADP [cytosol] + H+ [cytosol] + Nickel [periplasm] + Phosphate [cytosol]
   Genes: IHANNKHC_00644

93. Nickel (+2) transport in via permease (no H+) (NI2tpp)
   Nickel [periplasm] -> Nickel [cytosol]
   Genes: IHANNKHC_04249

94. Nickle (Ni+2) transport out via proton antiport (periplasm) (NI2t3pp)
   H+ [periplasm] + Nickel [cytosol] -> H+ [cytosol] + Nickel [periplasm]
   Genes: IHANNKHC_02430 or IHANNKHC_04274

95. Nickel transport via ABC system (uptake, periplasm) (NI2uabcpp), EC 3.6.3.24
   ATP [cytosol] + H2O [cytosol] + Nickel [periplasm] -> ADP [cytosol] + H+ [cytosol] + Nickel [cytosol] + Phosphate [cytosol]
   Genes: IHANNKHC_00318 or IHANNKHC_01085 or IHANNKHC_01372 or (IHANNKHC_00914 and IHANNKHC_03581) or (IHANNKHC_00914 and IHANNKHC_04551) or (IHANNKHC_03302 and IHANNKHC_03581) or (IHANNKHC_00522 and IHANNKHC_00914 and IHANNKHC_03581)

96. Nitrite transport in via proton symport, reversible (periplasm) (NO2t2rpp)
   H+ [periplasm] + Nitrite [periplasm] -> H+ [cytosol] + Nitrite [cytosol]
   Genes: IHANNKHC_03710

97. Nitrate transport in via nitrite antiport (periplasm) (NO3t7pp)
   Nitrite [cytosol] + Nitrate [periplasm] -> Nitrite [periplasm] + Nitrate [cytosol]
   Genes: IHANNKHC_03710

98. Zinc (Zn+2) ABC transporter, efflux (periplasm) (ZN2abcpp), EC 3.6.3.5
   ATP [cytosol] + H2O [cytosol] + Zinc [cytosol] -> ADP [cytosol] + H+ [cytosol] + Phosphate [cytosol] + Zinc [periplasm]
   Genes: IHANNKHC_00644

99. Zinc (Zn+2) transport via ABC system (periplasm) (ZNabcpp), EC 3.6.3.5
   ATP [cytosol] + H2O [cytosol] + Zinc [periplasm] -> ADP [cytosol] + H+ [cytosol] + Phosphate [cytosol] + Zinc [cytosol]
   Genes: IHANNKHC_02717 or IHANNKHC_04280 or (IHANNKHC_01983 and IHANNKHC_01985) or (IHANNKHC_01983 and IHANNKHC_01984 and IHANNKHC_01985)

100. Zinc (Zn+2) transport out via proton antiport (periplasm) (ZN2t3pp)
   H+ [periplasm] + Zinc [cytosol] -> H+ [cytosol] + Zinc [periplasm]
   Genes: IHANNKHC_02430 or IHANNKHC_04274

Genes: IHANNKHC_01806, IHANNKHC_04011, IHANNKHC_04522, IHANNKHC_01617, IHANNKHC_02126, IHANNKHC_00644, IHANNKHC_02430, IHANNKHC_04274, IHANNKHC_01453, IHANNKHC_03955, IHANNKHC_01085, IHANNKHC_04249, IHANNKHC_01059, IHANNKHC_00128, IHANNKHC_00129, IHANNKHC_00130, IHANNKHC_00131, IHANNKHC_00936, IHANNKHC_03494, IHANNKHC_04814, IHANNKHC_04815, IHANNKHC_04147, IHANNKHC_04196, IHANNKHC_00127, IHANNKHC_02606, IHANNKHC_02710, IHANNKHC_03925, IHANNKHC_01634, IHANNKHC_02938, IHANNKHC_00029, IHANNKHC_00030, IHANNKHC_00031, IHANNKHC_00032, IHANNKHC_03930, IHANNKHC_00169, IHANNKHC_00933, IHANNKHC_03292, IHANNKHC_01034, IHANNKHC_01035, IHANNKHC_01036, IHANNKHC_00951, IHANNKHC_00952, IHANNKHC_00953, IHANNKHC_00954, IHANNKHC_00660, IHANNKHC_00971, IHANNKHC_00969, IHANNKHC_01395, IHANNKHC_04222, IHANNKHC_04206, IHANNKHC_00743, IHANNKHC_00744, IHANNKHC_00745, IHANNKHC_00746, IHANNKHC_01237, IHANNKHC_04048, IHANNKHC_04730, IHANNKHC_03451, IHANNKHC_04217, IHANNKHC_00446, IHANNKHC_00550, IHANNKHC_01912, IHANNKHC_01980, IHANNKHC_01825, IHANNKHC_01372, IHANNKHC_03324, IHANNKHC_04440, IHANNKHC_04442, IHANNKHC_00812, IHANNKHC_01768, IHANNKHC_01769, IHANNKHC_01770, IHANNKHC_04283, IHANNKHC_04284, IHANNKHC_04285, IHANNKHC_01771, IHANNKHC_02432, IHANNKHC_01182, IHANNKHC_00413, IHANNKHC_04012, IHANNKHC_00318, IHANNKHC_00914, IHANNKHC_03581, IHANNKHC_04551, IHANNKHC_03302, IHANNKHC_00522, IHANNKHC_03710, IHANNKHC_00689, IHANNKHC_04347, IHANNKHC_00358, IHANNKHC_01817, IHANNKHC_01818, IHANNKHC_01819, IHANNKHC_01259, IHANNKHC_01260, IHANNKHC_01261, IHANNKHC_01262, IHANNKHC_03236, IHANNKHC_02603, IHANNKHC_02708, IHANNKHC_02709, IHANNKHC_01759, IHANNKHC_02717, IHANNKHC_04280, IHANNKHC_01983, IHANNKHC_01985, IHANNKHC_01984